A KEGG organism pathway
Organism: Klebsiella sp. LTGPAF-6F (Prokaryotes > Bacteria > Enterobacteria > Klebsiella)
The steps and any description are KEGG's general ones. This genome's genes are matched to them by orthology.

[Reaction sequence 1]
Step 1: L-Aspartate => 4-Phospho-L-aspartate. ATP + L-Aspartate <=> ADP + 4-Phospho-L-aspartate (R00480, EC 2.7.2.4). Catalysed by aspartate kinase: BJF97_01550; bifunctional aspartokinase / homoserine dehydrogenase 1: BJF97_04695; bifunctional aspartokinase / homoserine dehydrogenase 2: BJF97_00585.
Step 2: 4-Phospho-L-aspartate => L-Aspartate 4-semialdehyde. L-Aspartate 4-semialdehyde + Orthophosphate + NADP+ <=> 4-Phospho-L-aspartate + NADPH + H+ (R02291, EC 1.2.1.11). Catalysed by aspartate-semialdehyde dehydrogenase: BJF97_13490, BJF97_26925.
Step 3: L-Aspartate 4-semialdehyde <=> L-Homoserine. L-Homoserine + NAD+ <=> L-Aspartate 4-semialdehyde + NADH + H+ (R01773, EC 1.1.1.3). Catalysed by bifunctional aspartokinase / homoserine dehydrogenase 1: BJF97_04695; bifunctional aspartokinase / homoserine dehydrogenase 2: BJF97_00585. Alternatively: L-Homoserine + NADP+ <=> L-Aspartate 4-semialdehyde + NADPH + H+ (R01775, EC 1.1.1.3). Catalysed by bifunctional aspartokinase / homoserine dehydrogenase 1: BJF97_04695; bifunctional aspartokinase / homoserine dehydrogenase 2: BJF97_00585.
Step 4: L-Homoserine => O-Phospho-L-homoserine. ATP + L-Homoserine <=> ADP + O-Phospho-L-homoserine (R01771, EC 2.7.1.39). Catalysed by homoserine kinase: BJF97_04700.
Step 5: O-Phospho-L-homoserine => L-Threonine. O-Phospho-L-homoserine + H2O <=> L-Threonine + Orthophosphate (R01466, EC 4.2.3.1). Catalysed by threonine synthase: BJF97_04705.

[Reaction sequence 2]
Step 1: 3-Phospho-D-glycerate <=> 3-Phosphonooxypyruvate. 3-Phospho-D-glycerate + NAD+ <=> 3-Phosphonooxypyruvate + NADH + H+ (R01513, EC 1.1.1.95). Catalysed by D-3-phosphoglycerate dehydrogenase / 2-oxoglutarate reductase: BJF97_08395, BJF97_15200, BJF97_24715, BJF97_27330.
Step 2: 3-Phosphonooxypyruvate <=> O-Phospho-L-serine. O-Phospho-L-serine + 2-Oxoglutarate <=> 3-Phosphonooxypyruvate + L-Glutamate (R04173, EC 2.6.1.52). Catalysed by phosphoserine aminotransferase: BJF97_10325.
Step 3: O-Phospho-L-serine => L-Serine. O-Phospho-L-serine + H2O <=> L-Serine + Orthophosphate (R00582, EC 3.1.3.3). Catalysed by phosphoserine phosphatase: BJF97_04620.

[Reaction sequence 3]
Step 1: Choline => Betaine aldehyde. Choline + Acceptor <=> Betaine aldehyde + Reduced acceptor (R01025, EC 1.1.99.1). Catalysed by choline dehydrogenase: BJF97_08145.
Step 2: Betaine aldehyde => Betaine. Betaine aldehyde + NAD+ + H2O <=> Betaine + NADH + 2 H+ (R02565, EC 1.2.1.8). Catalysed by betaine-aldehyde dehydrogenase: BJF97_08150. Alternatively: Betaine aldehyde + NADP+ + H2O <=> Betaine + NADPH + 2 H+ (R02566, EC 1.2.1.8). Catalysed by betaine-aldehyde dehydrogenase: BJF97_08150.

[Reaction sequence 4]
Step 1: Glycine + Lipoylprotein <=> [Protein]-S8-aminomethyldihydrolipoyllysine + CO2 (R03425, EC 1.4.4.2). Catalysed by glycine cleavage system P protein (glycine dehydrogenase): BJF97_24665.
Step 2: [Protein]-S8-aminomethyldihydrolipoyllysine + Tetrahydrofolate <=> Dihydrolipoylprotein + 5,10-Methylenetetrahydrofolate + Ammonia (R04125, EC 2.1.2.10). Catalysed by glycine cleavage system T protein (aminomethyltransferase): gcvT (BJF97_24675).
Step 3: Dihydrolipoylprotein => Lipoylprotein. Dihydrolipoylprotein + NAD+ <=> Lipoylprotein + NADH + H+ (R03815, EC 1.8.1.4). Catalysed by dihydrolipoyl dehydrogenase: BJF97_05330, BJF97_14665.
Step 4: From the substrate of step 2: Glycine + Tetrahydrofolate => Ammonia + 5,10-Methylenetetrahydrofolate. Glycine + Tetrahydrofolate + NAD+ <=> 5,10-Methylenetetrahydrofolate + Ammonia + CO2 + NADH + H+ (R01221, EC 1.4.1.27). Catalysed by glycine cleavage system P protein (glycine dehydrogenase): BJF97_24665; dihydrolipoyl dehydrogenase: BJF97_05330, BJF97_14665; glycine cleavage system T protein (aminomethyltransferase): gcvT; glycine cleavage system H protein: BJF97_24670.

[Reaction sequence 5]
Step 1: L-Serine + L-Homocysteine => L-Cystathionine. L-Serine + L-Homocysteine <=> L-Cystathionine + H2O (R01290, EC 4.2.1.22). Catalysed by cystathionine beta-synthase: BJF97_25020.
Step 2: L-Cystathionine <=> L-Cysteine. L-Cystathionine + H2O <=> L-Cysteine + Ammonia + 2-Oxobutanoate (R01001, EC 4.4.1.1). Catalysed by cystathionine gamma-lyase: BJF97_25025.

[Further reactions]
- L-Aspartate 4-semialdehyde => L-2,4-Diaminobutanoate. L-Glutamate + L-Aspartate 4-semialdehyde <=> 2-Oxoglutarate + L-2,4-Diaminobutanoate (R06977, EC 2.6.1.76). Catalysed by diaminobutyrate-2-oxoglutarate transaminase: BJF97_14535.
- Glycine <=> L-Serine. 5,10-Methylenetetrahydrofolate + Glycine + H2O <=> Tetrahydrofolate + L-Serine (R00945, EC 2.1.2.1). Catalysed by glycine hydroxymethyltransferase: BJF97_21620.
- L-Serine => Pyruvate. L-Serine <=> Pyruvate + Ammonia (R00220, EC 4.3.1.17, 4.3.1.19). Catalysed by L-serine dehydratase: BJF97_14795, BJF97_17810, BJF97_23490; threonine dehydratase: BJF97_00770, BJF97_31560.
- L-2,4-Diaminobutanoate => 1,3-Diaminopropane. L-2,4-Diaminobutanoate <=> 1,3-Diaminopropane + CO2 (R07650, EC 4.1.1.86). Catalysed by L-2,4-diaminobutyrate decarboxylase: BJF97_14530.
- L-Threonine <=> Glycine. L-Threonine <=> Glycine + Acetaldehyde (R00751, EC 4.1.2.48). Catalysed by threonine aldolase: BJF97_10135.
- Glycine <=> L-2-Amino-3-oxobutanoic acid. Acetyl-CoA + Glycine <=> CoA + L-2-Amino-3-oxobutanoic acid (R00371, EC 2.3.1.29). Catalysed by glycine C-acetyltransferase: BJF97_28020.
- Aminoacetone => Methylglyoxal. Aminoacetone + H2O + Oxygen <=> Methylglyoxal + Ammonia + Hydrogen peroxide (R02529, EC 1.4.3.21). Catalysed by primary-amine oxidase: tynA (BJF97_13625).
- Creatine => Sarcosine. Creatine + H2O <=> Sarcosine + Urea (R01566, EC 3.5.3.3). Catalysed by creatinase: BJF97_29060.
- Glycine <=> L-Allothreonine. L-Allothreonine <=> Glycine + Acetaldehyde (R06171, EC 4.1.2.48). Catalysed by threonine aldolase: BJF97_10135.
- L-Allothreonine => L-2-Amino-3-oxobutanoic acid. L-Allothreonine + NADP+ <=> L-2-Amino-3-oxobutanoic acid + NADPH + H+ (R10851, EC 1.1.1.381). Catalysed by 3-hydroxy acid dehydrogenase / malonic semialdehyde reductase: BJF97_15670.
- L-Threonine => 2-Oxobutanoate. L-Threonine <=> 2-Oxobutanoate + Ammonia (R00996, EC 4.3.1.19). Catalysed by threonine dehydratase: BJF97_00770, BJF97_31560.
- L-Threonine => L-2-Amino-3-oxobutanoic acid. L-Threonine + NAD+ <=> L-2-Amino-3-oxobutanoic acid + NADH + H+ (R01465, EC 1.1.1.103). Catalysed by threonine 3-dehydrogenase: BJF97_28015.
- L-Serine <=> D-Serine (R00589, EC 5.1.1.10). Catalysed by amino-acid racemase: BJF97_23995.
- D-Serine <=> Pyruvate. D-Serine <=> Pyruvate + Ammonia (R00221, EC 4.3.1.18). Catalysed by D-serine dehydratase: BJF97_28625.
- L-Serine => L-Cysteine. L-Serine + Hydrogen sulfide <=> L-Cysteine + H2O (R00891, EC 4.2.1.22). Catalysed by cystathionine beta-synthase: BJF97_25020.
- L-Serine => Phosphatidylserine. CDP-diacylglycerol + L-Serine <=> CMP + Phosphatidylserine (R01800, EC 2.7.8.8). Catalysed by CDP-diacylglycerol---serine O-phosphatidyltransferase: pssA (BJF97_21785).
- L-Serine => L-Tryptophan. L-Serine + Indoleglycerol phosphate <=> L-Tryptophan + D-Glyceraldehyde 3-phosphate + H2O (R02722, EC 4.2.1.20). Catalysed by tryptophan synthase alpha chain: BJF97_12660; tryptophan synthase beta chain: BJF97_12665.
- D-Glycerate <=> Hydroxypyruvate. D-Glycerate + NAD+ <=> Hydroxypyruvate + NADH + H+ (R01388, EC 1.1.1.81). Catalysed by glyoxylate/hydroxypyruvate/2-ketogluconate reductase: BJF97_27725; glyoxylate/hydroxypyruvate reductase: BJF97_11390, BJF97_22435.
- D-Glycerate <=> Hydroxypyruvate. D-Glycerate + NADP+ <=> Hydroxypyruvate + NADPH + H+ (R01392, EC 1.1.1.79, 1.1.1.81). Catalysed by glyoxylate/hydroxypyruvate/2-ketogluconate reductase: BJF97_27725; glyoxylate/hydroxypyruvate reductase: BJF97_11390, BJF97_22435.
- D-Glycerate => 2-Phospho-D-glycerate. D-Glycerate + ATP <=> 2-Phospho-D-glycerate + ADP (R08572, EC 2.7.1.165). Catalysed by glycerate 2-kinase: BJF97_23430, BJF97_24305, BJF97_25635.
- 2-Phospho-D-glycerate <=> 3-Phospho-D-glycerate (R01518, EC 5.4.2.11, 5.4.2.12). Catalysed by 2,3-bisphosphoglycerate-dependent phosphoglycerate mutase: gpmA (BJF97_02490), gpmA (BJF97_09165); 2,3-bisphosphoglycerate-independent phosphoglycerate mutase: BJF97_27995; 2,3-bisphosphoglycerate-dependent phosphoglycerate mutase: BJF97_04655, BJF97_13550.

[Compounds on the reference map, across all species]
CO2; Ammonia; Pyruvate; Glycine; Glyoxylate; L-Aspartate; L-Serine; L-Tryptophan; L-Cysteine; Tetrahydrofolate; 2-Oxobutanoate; Choline; 5,10-Methylenetetrahydrofolate; Hydroxypyruvate; L-Threonine; 3-Phospho-D-glycerate; Sarcosine; D-Glycerate; L-Homoserine; Creatine; 5-Aminolevulinate; L-Aspartate 4-semialdehyde; Methylglyoxal; Betaine aldehyde; Guanidinoacetate; 2-Phospho-D-glycerate; Betaine; D-Serine; 1,3-Diaminopropane; O-Phospho-L-serine; N,N-Dimethylglycine; O-Phospho-L-homoserine; [Protein]-S8-aminomethyldihydrolipoyllysine; Aminoacetone; Lipoylprotein; L-Cystathionine; Phosphatidylserine; Dihydrolipoylprotein; 4-Phospho-L-aspartate; (R)-1-Aminopropan-2-ol; 3-Phosphonooxypyruvate; L-2,4-Diaminobutanoate; L-2-Amino-3-oxobutanoic acid; L-Allothreonine; Ectoine; N(gamma)-Acetyldiaminobutyrate; 5-Hydroxyectoine; N(alpha)-Acetyl-L-2,4-diaminobutyrate

Name of this pathway: Glycine, serine and threonine metabolism - Klebsiella sp. LTGPAF-6F
KEGG pathway kll00260
Class: Metabolism > Amino acid metabolism

Serine is derived from 3-phospho-D-glycerate, an intermediate of glycolysis, and glycine is derived from serine. Threonine is an essential amino acid, which animals cannot synthesize. In bacteria and plants, threonine is derived from aspartate.

[Modules complete in this genome]
- Serine biosynthesis, glycerate-3P => serine (M00020)
- Cysteine biosynthesis, homocysteine + serine => cysteine (M00338)
- Threonine biosynthesis, aspartate => homoserine => threonine (M00018)
- Betaine biosynthesis, choline => betaine (M00555)
- Glycine cleavage system (M00621)

[Related pathways]
- Glycolysis / Gluconeogenesis; Citrate cycle (TCA cycle); Purine metabolism; Alanine, aspartate and glutamate metabolism; Cysteine and methionine metabolism; Valine, leucine and isoleucine biosynthesis; Lysine biosynthesis; Arginine and proline metabolism; Cyanoamino acid metabolism; D-Amino acid metabolism; Glycerophospholipid metabolism; Sphingolipid metabolism; Pyruvate metabolism; Glyoxylate and dicarboxylate metabolism; Propanoate metabolism; Methane metabolism; Porphyrin metabolism; Sulfur metabolism
